PURINE SYNTHESIS in an organism or community that the file does not name
Subsystem of model (LewisLabUCSD/iCHO3K), a genome-scale metabolic model of an organism or community that the file does not name. It holds 13 reactions and 6 genes.

1. glutamine phosphoribosyldiphosphate amidotransferase, EC 2.4.2.14
   H2O + L-glutamine + 5-Phospho-alpha-D-ribose 1-diphosphate → L-glutamate(1-) + Diphosphate(3-) + 5-Phospho-beta-D-ribosylamine  (cytosol)
   Genes: 100760149

2. phosphoribosylglycinamide synthase, EC 6.3.4.13
   ATP(4-) + Glycine + 5-Phospho-beta-D-ribosylamine ⇌ proton + ADP(3-) + hydrogenphosphate + N1-(5-Phospho-D-ribosyl)glycinamide  (cytosol)
   Genes: 100689446

3. phosphoribosylaminoimidazolesuccinocarboxamide synthase
   ATP(4-) + L-aspartate(1-) + 5-amino-1-(5-phospho-D-ribosyl)imidazole-4-carboxylate ⇌ proton + ADP(3-) + hydrogenphosphate + (S)-2-[5-Amino-1-(5-phospho-D-ribosyl)imidazole-4-carboxamido]succinate  (cytosol)
   Genes: 100758991

4. adenylosuccinate lyase
   (S)-2-[5-Amino-1-(5-phospho-D-ribosyl)imidazole-4-carboxamido]succinate → Fumarate + 5-Amino-1-(5-Phospho-D-ribosyl)imidazole-4-carboxamide  (cytosol)
   Genes: 100689060

5. phosphoribosylaminoimidazolecarboxamide formyltransferase, EC 2.1.2.3
   10-Formyltetrahydrofolate + 5-Amino-1-(5-Phospho-D-ribosyl)imidazole-4-carboxamide ⇌ 5,6,7,8-Tetrahydrofolate + 5-Formamido-1-(5-phospho-D-ribosyl)imidazole-4-carboxamide  (cytosol)
   Genes: 100750895

6. IMP cyclohydrolase, EC 2.1.2.3, 3.5.4.10
   5-Formamido-1-(5-phospho-D-ribosyl)imidazole-4-carboxamide → H2O + IMP  (cytosol)
   Genes: 100750895

7. phosphoribosylglycinamide formyltransferase, EC 2.1.2.2
   10-Formyltetrahydrofolate + N1-(5-Phospho-D-ribosyl)glycinamide ⇌ proton + 5,6,7,8-Tetrahydrofolate + N2-Formyl-N1-(5-phospho-D-ribosyl)glycinamide  (cytosol)
   Genes: 100689446

8. phosphoribosylformylglycinamidine synthase, EC 6.3.5.3
   H2O + ATP(4-) + L-glutamine + N2-Formyl-N1-(5-phospho-D-ribosyl)glycinamide → proton + ADP(3-) + hydrogenphosphate + L-glutamate(1-) + 2-(Formamido)-N1-(5-phospho-D-ribosyl)acetamidine  (cytosol)
   Genes: 100760956

9. 2-(Formamido)-N1-(5-phosphoribosyl)acetamidine cyclo-ligase (ADP-forming) Purine metabolism EC:6.3.3.1
   ATP(4-) + 2-(Formamido)-N1-(5-phospho-D-ribosyl)acetamidine → 2 proton + ADP(3-) + hydrogenphosphate + 5-amino-1-(5-phospho-D-ribosyl)imidazole  (cytosol)
   Genes: 100689446

10. phosphoribosylaminoimidazole carboxylase, EC 4.1.1.21
   CO2 + 5-amino-1-(5-phospho-D-ribosyl)imidazole ⇌ proton + 5-amino-1-(5-phospho-D-ribosyl)imidazole-4-carboxylate  (cytosol)
   Genes: 100758991

11. adenosine kinase
   adenosine + GTP → proton + GDP + AMP(2-)  (cytosol)

12. adenosine kinase
   adenosine + dGTP → proton + AMP(2-) + dGDP  (cytosol)

13. insosine kinase, EC 2.7.1.73
   ATP(4-) + Inosine → proton + ADP(3-) + IMP  (cytosol)

Genes: 100689060, 100750895, 100758991, 100689446, 100760149, 100760956